Galactose metabolism in Salmonella enterica subsp enterica serovar Agona str 32 A 00
Subsystem of AGORA2 Salmonella enterica subsp enterica serovar Agona str 32 A 00, a genome-scale metabolic model of Salmonella enterica subsp enterica serovar Agona str 32 A 00, version 2.01. It holds 10 reactions and 21 genes.

1. 2-dehydro-3-deoxy-6-phosphogalactonate aldolase (DDPGALA), EC 4.1.2.21
   2-Dehydro-3-deoxy-D-galactonate 6-phosphate <-> Glyceraldehyde 3-phosphate + Pyruvate  (cytosol)
   Genes: SA32_RS23615
   MetaNetX MNXR55208

2. galactose-6-phosphate isomerase (GAL6PI), EC 5.3.1.26
   6-Phospho-D-galactose <-> D-Tagatose 6-phosphate  (cytosol)
   Genes: SA32_RS07980 or WP_000151705.1
   MetaNetX MNXR55526

3. Galactitol-1-phosphate dehydrogenase (GLTPD), EC 1.1.1.251
   Galactitol 1-phosphate + Nicotinamide adenine dinucleotide <-> proton + Nicotinamide adenine dinucleotide - reduced + D-Tagatose 6-phosphate  (cytosol)
   Genes: (WP_000844173.1 or SA32_RS08730 or SA32_RS08740 or WP_000866539.1 or SA32_RS21385 or WP_000869376.1) or (WP_000866539.1 or WP_000869376.1 or SA32_RS21385 or WP_000844173.1 or SA32_RS08730 or SA32_RS08740)
   MetaNetX MNXR2713

4. Galactokinase (GALK), EC 2.7.1.6
   ATP + D-Galactose -> ADP + D-galactopyranose 1-phosphate + proton  (cytosol)
   Genes: SA32_RS23160 or WP_001049357.1
   MetaNetX MNXR32659

5. Galactose-1-Phosphate Uridylyltransferase (GALT), EC 2.7.7.10, 2.7.7.64
   D-galactopyranose 1-phosphate + proton + UTP <-> Diphosphate + UDP-D-galactose(2-)  (cytosol)
   Genes: SA32_RS23165 or WP_000187473.1
   Rhea 14212; KEGG R00502; MetaNetX MNXR100014

6. UDPglucose 4-Epimerase (UDPG4E), EC 5.1.3.2
   UDPglucose <-> UDP-D-galactose(2-)  (cytosol)
   Genes: SA32_RS16165 or SA32_RS23170 or WP_001265467.1
   KEGG R00291; MetaNetX MNXR105057

7. UDPglucose-Hexose-1-Phosphate Uridylyltransferase (UGLT), EC 2.7.7.12
   D-galactopyranose 1-phosphate + UDPglucose <-> D-Glucose 1-phosphate + UDP-D-galactose(2-)  (cytosol)
   KEGG R00955; MetaNetX MNXR105090

8. UTP-Glucose-1-Phosphate Uridylyltransferase (GALU), EC 2.7.7.9
   D-Glucose 1-phosphate + proton + UTP <-> Diphosphate + UDPglucose  (cytosol)
   Genes: WP_000981469.1 or SA32_RS16120 or WP_000729450.1 or SA32_RS14475
   MetaNetX MNXR69105

9. galactitol-1-phosphate:NAD+ oxidoreductase (GTLPOR)
   Galactitol 1-phosphate + Nicotinamide adenine dinucleotide <-> L-Tagatose 6-phosphate + Nicotinamide adenine dinucleotide - reduced  (cytosol)
   Genes: SA32_RS21385 or WP_000869376.1 or WP_000866539.1 or SA32_RS08740 or WP_000844173.1 or SA32_RS08730

10. 1,4-Lactone hydroxyacylhydrolase (LHAH)
   1,4-Lactone + Water <-> 4-Hydroxyacid + proton  (cytosol)
   Genes: WP_000560527.1